BiGGr 562_59170: Transport, Inner Membrane (part 2 of 2)
Organism: Escherichia coli (genome 562.59170)
301 reactions and 271 genes.
The model file names no subsystems; reactions are grouped by the subsystem or pathway that their identifiers have in BiGG, VMH, KEGG or MetaCyc, so a group may be only a fragment of its pathway.

160. Na+/myo-inositol symporter (periplasm)
   myo-inositol [periplasm] + sodium(1+) [periplasm] → myo-inositol [cytosol] + sodium(1+) [cytosol]
   Genes: PCLCEADO_02912

161. L-methionine R-oxide transport via ABC system (periplasm)
   ATP(4-) [cytosol] + H2O [cytosol] + L-methionine (R)-S-oxide [periplasm] → ADP(3-) [cytosol] + hydron [cytosol] + L-methionine (R)-S-oxide [cytosol] + phosphate [cytosol]

162. methanesulfonate transport via ABC system (periplasm)
   ATP(4-) [cytosol] + H2O [cytosol] + methanesulfonate [periplasm] → ADP(3-) [cytosol] + hydron [cytosol] + methanesulfonate [cytosol] + phosphate [cytosol]
   Genes: PCLCEADO_01243 and PCLCEADO_01240 and PCLCEADO_01242

163. maltose transport via ABC system (periplasm), EC 3.6.3.19
   ATP(4-) [cytosol] + H2O [cytosol] + maltose [periplasm] → ADP(3-) [cytosol] + hydron [cytosol] + maltose [cytosol] + phosphate [cytosol]
   Genes: PCLCEADO_02545 and PCLCEADO_02542 and PCLCEADO_02546 and PCLCEADO_02544

164. Mannose-6-phosphate transport via phosphate antiport (periplasm)
   alpha-D-mannose 6-phosphate(2-) [periplasm] + 2 phosphate [cytosol] → alpha-D-mannose 6-phosphate(2-) [cytosol] + 2 phosphate [periplasm]
   Genes: PCLCEADO_02926

165. 2-O-alpha-mannosyl-D-glycerate transport via PEP:Pyr PTS (periplasm)
   2-(alpha-D-mannosyl)-D-glycerate [periplasm] + phosphonatoenolpyruvate [cytosol] → 2-O-(6-phospho-alpha-D-mannosyl)-D-glycerate [cytosol] + pyruvate [cytosol]
   Genes: PCLCEADO_04180 and PCLCEADO_01450 and PCLCEADO_04179

166. Cobinamide transport via ABC system (uptake, periplasm), EC 3.6.3.33
   ATP(4-) [cytosol] + cobinamide [periplasm] + H2O [cytosol] → ADP(3-) [cytosol] + cobinamide [cytosol] + hydron [cytosol] + phosphate [cytosol]
   Genes: PCLCEADO_00454 and PCLCEADO_02035 and PCLCEADO_00456

167. mannitol transport via PEP:Pyr PTS (periplasm)
   D-mannitol [periplasm] + phosphonatoenolpyruvate [cytosol] → D-mannitol 1-phosphate(2-) [cytosol] + pyruvate [cytosol]
   Genes: (PCLCEADO_04180 and PCLCEADO_02996 and PCLCEADO_04179) or (PCLCEADO_04180 and PCLCEADO_03663 and PCLCEADO_03665 and PCLCEADO_04179) or (PCLCEADO_04180 and PCLCEADO_03925 and PCLCEADO_03927 and PCLCEADO_03926 and PCLCEADO_04179)

168. NMN permease (periplasm)
   NMN(-) [periplasm] → NMN(-) [cytosol]
   Genes: PCLCEADO_01429

169. Pantothenate sodium symporter (periplasm)
   sodium(1+) [periplasm] + (R)-pantothenate [periplasm] → sodium(1+) [cytosol] + (R)-pantothenate [cytosol]
   Genes: PCLCEADO_03335

170. L-proline transport via ABC system (periplasm)
   ATP(4-) [cytosol] + H2O [cytosol] + L-proline [periplasm] → ADP(3-) [cytosol] + hydron [cytosol] + phosphate [cytosol] + L-proline [cytosol]
   Genes: PCLCEADO_03952 and PCLCEADO_03951 and PCLCEADO_03950

171. Na+/Proline-L symporter (periplasm)
   sodium(1+) [periplasm] + L-proline [periplasm] → sodium(1+) [cytosol] + L-proline [cytosol]
   Genes: PCLCEADO_01162

172. putrescine transport via ABC system (periplasm), EC 3.6.3.31
   ATP(4-) [cytosol] + H2O [cytosol] + 1,4-butanediammonium [periplasm] → ADP(3-) [cytosol] + hydron [cytosol] + phosphate [cytosol] + 1,4-butanediammonium [cytosol]
   Genes: (PCLCEADO_01323 and PCLCEADO_01322 and PCLCEADO_01320 and PCLCEADO_01321) or (PCLCEADO_00708 and PCLCEADO_00706 and PCLCEADO_00707 and PCLCEADO_00705) or (PCLCEADO_01055 and PCLCEADO_01054 and PCLCEADO_01056 and PCLCEADO_01057)

173. Adenosylcobalamin transport via ABC system (periplasm)
   cobamamide [periplasm] + ATP(4-) [cytosol] + H2O [cytosol] → cobamamide [cytosol] + ADP(3-) [cytosol] + hydron [cytosol] + phosphate [cytosol]
   Genes: PCLCEADO_00456 and PCLCEADO_02035 and PCLCEADO_00454

174. L-carnitine transport via ABC system (periplasm)
   ATP(4-) [cytosol] + (R)-carnitine [periplasm] + H2O [cytosol] → ADP(3-) [cytosol] + (R)-carnitine [cytosol] + hydron [cytosol] + phosphate [cytosol]
   Genes: PCLCEADO_03950 and PCLCEADO_03952 and PCLCEADO_03951

175. crotonobetaine transport via ABC system (periplasm)
   ATP(4-) [cytosol] + (E)-4-(trimethylammonio)but-2-enoate [periplasm] + H2O [cytosol] → ADP(3-) [cytosol] + (E)-4-(trimethylammonio)but-2-enoate [cytosol] + hydron [cytosol] + phosphate [cytosol]
   Genes: PCLCEADO_03951 and PCLCEADO_03952 and PCLCEADO_03950

176. D-ribose transport via ABC system (periplasm), EC 3.6.3.17
   ATP(4-) [cytosol] + H2O [cytosol] + D-ribofuranose [periplasm] → ADP(3-) [cytosol] + hydron [cytosol] + phosphate [cytosol] + D-ribofuranose [cytosol]
   Genes: (PCLCEADO_02342 and PCLCEADO_02344 and PCLCEADO_02343 and PCLCEADO_02341) or (PCLCEADO_02836 and PCLCEADO_02835 and PCLCEADO_02837 and PCLCEADO_02838)

177. Glycerol-3-phosphate : phosphate antiporter (periplasm)
   sn-glycerol 3-phosphate(2-) [periplasm] + phosphate [cytosol] → sn-glycerol 3-phosphate(2-) [cytosol] + phosphate [periplasm]
   Genes: PCLCEADO_04335

178. glycolate transport via sodium symport (periplasm)
   glycolate [periplasm] + sodium(1+) [periplasm] → glycolate [cytosol] + sodium(1+) [cytosol]
   Genes: PCLCEADO_02508

179. glycerol transport via channel (periplasm)
   glycerol [cytosol] ⇌ glycerol [periplasm]
   Genes: PCLCEADO_02660

180. H2O transport via diffusion (periplasm)
   H2O [periplasm] ⇌ H2O [cytosol]
   Genes: PCLCEADO_01302

181. L-glutamine transport via ABC system (periplasm), EC 3.6.3.21
   ATP(4-) [cytosol] + L-glutamine [periplasm] + H2O [cytosol] → ADP(3-) [cytosol] + L-glutamine [cytosol] + hydron [cytosol] + phosphate [cytosol]
   Genes: PCLCEADO_01367 and PCLCEADO_01369 and PCLCEADO_01368

182. L-glutamate transport via ABC system (periplasm), EC 3.6.3.21
   ATP(4-) [cytosol] + L-glutamate(1-) [periplasm] + H2O [cytosol] → ADP(3-) [cytosol] + L-glutamate(1-) [cytosol] + hydron [cytosol] + phosphate [cytosol]
   Genes: PCLCEADO_01522 and PCLCEADO_01520 and PCLCEADO_01521 and PCLCEADO_01523

183. L-histidine transport via ABC system (periplasm), EC 3.6.3.21
   ATP(4-) [cytosol] + H2O [cytosol] + L-histidine zwitterion [periplasm] → ADP(3-) [cytosol] + hydron [cytosol] + L-histidine zwitterion [cytosol] + phosphate [cytosol]
   Genes: PCLCEADO_04274 and PCLCEADO_04275 and PCLCEADO_04273 and PCLCEADO_04272

184. Na+/glutamate symport (periplasm)
   L-glutamate(1-) [periplasm] + sodium(1+) [periplasm] → L-glutamate(1-) [cytosol] + sodium(1+) [cytosol]
   Genes: PCLCEADO_02941

185. Glyceraldehyde facilitated diffusion (periplasm)
   D-glyceraldehyde [periplasm] ⇌ D-glyceraldehyde [cytosol]
   Genes: PCLCEADO_02660

186. D-glucose transport via PEP:Pyr PTS (periplasm)
   D-glucopyranose [periplasm] + phosphonatoenolpyruvate [cytosol] → D-glucopyranose 6-phosphate(2-) [cytosol] + pyruvate [cytosol]
   Genes: (PCLCEADO_00547 and PCLCEADO_04180 and PCLCEADO_04178 and PCLCEADO_04179) or (PCLCEADO_01079 and PCLCEADO_04179 and PCLCEADO_04180 and PCLCEADO_04178) or (PCLCEADO_00354 and PCLCEADO_04180 and PCLCEADO_00355 and PCLCEADO_00356 and PCLCEADO_04179)

187. Urea transport via facilitate diffusion (periplasm)
   carbamimidic acid [periplasm] ⇌ carbamimidic acid [cytosol]
   Genes: PCLCEADO_02660

188. sn-Glycerol 3-phosphate transport via ABC system (periplasm), EC 3.6.3.20
   ATP(4-) [cytosol] + sn-glycerol 3-phosphate(2-) [periplasm] + H2O [cytosol] → ADP(3-) [cytosol] + sn-glycerol 3-phosphate(2-) [cytosol] + hydron [cytosol] + phosphate [cytosol]
   Genes: PCLCEADO_03157 and PCLCEADO_03158 and PCLCEADO_03156 and PCLCEADO_03159

189. D-galactose transport via ABC system (periplasm), EC 3.6.3.17
   ATP(4-) [cytosol] + alpha-D-galactose [periplasm] + H2O [cytosol] → ADP(3-) [cytosol] + alpha-D-galactose [cytosol] + hydron [cytosol] + phosphate [cytosol]
   Genes: (PCLCEADO_04418 and PCLCEADO_04417 and PCLCEADO_04416) or (PCLCEADO_02344 and PCLCEADO_02342 and PCLCEADO_02343 and PCLCEADO_02341)

190. arsenite efflux via ATP hydrolysis (periplasm), EC 3.6.3.16
   arsenite(3-) [cytosol] + ATP(4-) [cytosol] + H2O [cytosol] → ADP(3-) [cytosol] + arsenite(3-) [periplasm] + hydron [cytosol] + phosphate [cytosol]
   Genes: PCLCEADO_03107

191. cellobiose transport via PEP:Pyr PTS
   cellobiose [extracellular space] + phosphonatoenolpyruvate [cytosol] → 6-phosphonato-beta-D-glucosyl-(1->4)-D-glucose(2-) [cytosol] + pyruvate [cytosol]
   Genes: (PCLCEADO_03914 and PCLCEADO_04179 and PCLCEADO_04180) or (PCLCEADO_04179 and PCLCEADO_00428 and PCLCEADO_00429 and PCLCEADO_00430 and PCLCEADO_04180)

192. D-mannose transport via PEP:Pyr PTS (periplasm)
   D-mannopyranose [periplasm] + phosphonatoenolpyruvate [cytosol] → alpha-D-mannose 6-phosphate(2-) [cytosol] + pyruvate [cytosol]
   Genes: PCLCEADO_00354 and PCLCEADO_00355 and PCLCEADO_00356 and PCLCEADO_04179 and PCLCEADO_04180

193. maltose transport via PEP:Pyr PTS (periplasm)
   maltose [periplasm] + phosphonatoenolpyruvate [cytosol] → alpha-maltose 6'-phosphate(2-) [cytosol] + pyruvate [cytosol]
   Genes: PCLCEADO_00547 and PCLCEADO_04178 and PCLCEADO_04180 and PCLCEADO_04179

194. D-cysteine uptake via ABC system (periplasm)
   ATP(4-) [cytosol] + D-cysteine zwitterion [periplasm] + H2O [cytosol] → ADP(3-) [cytosol] + D-cysteine zwitterion [cytosol] + hydron [cytosol] + phosphate [cytosol]

195. D-glucose transport via ABC system (periplasm), EC 3.6.3.17
   ATP(4-) [cytosol] + D-glucopyranose [periplasm] + H2O [cytosol] → ADP(3-) [cytosol] + D-glucopyranose [cytosol] + hydron [cytosol] + phosphate [cytosol]
   Genes: PCLCEADO_04417 and PCLCEADO_04418 and PCLCEADO_04416

196. O-Acetyl-L-serine export via facilitated transport
   O-acetyl-L-serine [cytosol] → O-acetyl-L-serine [periplasm]
   Genes: PCLCEADO_04020 or PCLCEADO_00600

197. sn-glycerol-3-phosphoglycerol transport via ABC system (periplasm)
   ATP(4-) [cytosol] + sn-glycero-3-phosphoglycerol(1-) [periplasm] + H2O [cytosol] → ADP(3-) [cytosol] + sn-glycero-3-phosphoglycerol(1-) [cytosol] + hydron [cytosol] + phosphate [cytosol]
   Genes: PCLCEADO_03159 and PCLCEADO_03158 and PCLCEADO_03156 and PCLCEADO_03157

198. sn-glycerol-3-phosphoethanolamine transport via ABC system (periplasm)
   ATP(4-) [cytosol] + 1-(sn-glycero-3-O-phosphonato)-1D-myo-inositol [periplasm] + H2O [cytosol] → ADP(3-) [cytosol] + 1-(sn-glycero-3-O-phosphonato)-1D-myo-inositol [cytosol] + hydron [cytosol] + phosphate [cytosol]
   Genes: PCLCEADO_03159 and PCLCEADO_03158 and PCLCEADO_03156 and PCLCEADO_03157

199. sn-glycerol-3-phosphoserine transport via ABC system (periplasm)
   ATP(4-) [cytosol] + sn-glycero-3-phosphoserine(1-) [periplasm] + H2O [cytosol] → ADP(3-) [cytosol] + sn-glycero-3-phosphoserine(1-) [cytosol] + hydron [cytosol] + phosphate [cytosol]
   Genes: PCLCEADO_03159 and PCLCEADO_03158 and PCLCEADO_03156 and PCLCEADO_03157

200. phosphatidate transport via ABC system (n-C16:0, periplasm)
   ATP(4-) [cytosol] + H2O [cytosol] + 1,2-dihexadecanoyl-sn-glycerol-3-phosphate(2-) [cytosol] → ADP(3-) [cytosol] + hydron [cytosol] + 1,2-dihexadecanoyl-sn-glycerol-3-phosphate(2-) [periplasm] + phosphate [cytosol]
   Genes: PCLCEADO_01263

201. D-alanyl-D-alanine (DalaDala) transport via ABC system (periplasm)
   D-alanyl-D-alanine zwitterion [periplasm] + ATP(4-) [cytosol] + H2O [cytosol] → ADP(3-) [cytosol] + D-alanyl-D-alanine zwitterion [cytosol] + hydron [cytosol] + phosphate [cytosol]
   Genes: (PCLCEADO_03058 and PCLCEADO_03060 and PCLCEADO_03059 and PCLCEADO_03062 and PCLCEADO_03061) or (PCLCEADO_00656 and PCLCEADO_00657 and PCLCEADO_00660 and PCLCEADO_00658 and PCLCEADO_00659)

202. sn-glycerol-3-phosphoethanolamine transport via ABC system (periplasm)
   ATP(4-) [cytosol] + glycerophosphatidylethanolamine [periplasm] + H2O [cytosol] → ADP(3-) [cytosol] + glycerophosphatidylethanolamine [cytosol] + hydron [cytosol] + phosphate [cytosol]
   Genes: PCLCEADO_03159 and PCLCEADO_03158 and PCLCEADO_03156 and PCLCEADO_03157

203. sn-glycerol-3-phosphocholine transport via ABC system (periplasm)
   ATP(4-) [cytosol] + choline alfoscerate [periplasm] + H2O [cytosol] → ADP(3-) [cytosol] + choline alfoscerate [cytosol] + hydron [cytosol] + phosphate [cytosol]
   Genes: PCLCEADO_03159 and PCLCEADO_03158 and PCLCEADO_03156 and PCLCEADO_03157

204. 1,2 diacylglycerol transport via flipping (periplasm to cytoplasm, n-C14:1)
   1,2-di-(7Z-tetradecenoyl)-sn-glycerol [periplasm] → 1,2-di-(7Z-tetradecenoyl)-sn-glycerol [cytosol]

205. L-Prolinylglycine (Pro-Gly) transport via ABC system (periplasm)
   ATP(4-) [cytosol] + H2O [cytosol] + L-prolinylglycine zwitterion [periplasm] → ADP(3-) [cytosol] + hydron [cytosol] + phosphate [cytosol] + L-prolinylglycine zwitterion [cytosol]
   Genes: PCLCEADO_03058 and PCLCEADO_03060 and PCLCEADO_03062 and PCLCEADO_03061 and PCLCEADO_03059

206. Fructose transport via PEP:Pyr PTS (f6p generating) (periplasm)
   beta-D-fructofuranose [periplasm] + phosphonatoenolpyruvate [cytosol] → beta-D-fructofuranose 6-phosphate(2-) [cytosol] + pyruvate [cytosol]
   Genes: PCLCEADO_00355 and PCLCEADO_00356 and PCLCEADO_04179 and PCLCEADO_00354 and PCLCEADO_04180

207. Glucose-6-phosphate transport via phosphate antiport (periplasm)
   D-glucopyranose 6-phosphate(2-) [periplasm] + 2 phosphate [cytosol] → D-glucopyranose 6-phosphate(2-) [cytosol] + 2 phosphate [periplasm]
   Genes: PCLCEADO_02926

208. (S)-Propane-1,2-diol facilitated transport (periplasm)
   (S)-propane-1,2-diol [periplasm] ⇌ (S)-propane-1,2-diol [cytosol]

209. D-glucosamine transport via PEP:Pyr PTS (periplasm)
   2-ammonio-2-deoxy-D-glucopyranose [periplasm] + phosphonatoenolpyruvate [cytosol] → alpha-D-glucosamine 6-phosphate(1-) [cytosol] + pyruvate [cytosol]
   Genes: PCLCEADO_04180 and PCLCEADO_04179 and PCLCEADO_00354 and PCLCEADO_00356 and PCLCEADO_00355

210. (R)-Propane-1,2-diol facilitated transport (periplasm)
   (R)-propane-1,2-diol [periplasm] ⇌ (R)-propane-1,2-diol [cytosol]

211. KDO(2)-lipid IV A transport via ABC system (periplasm)
   ATP(4-) [cytosol] + H2O [cytosol] + (KDO)2-lipid IVA(6-) [cytosol] → ADP(3-) [cytosol] + hydron [cytosol] + (KDO)2-lipid IVA(6-) [periplasm] + phosphate [cytosol]
   Genes: PCLCEADO_01263

212. Fructose-6-phosphate transport via phosphate antiport (periplasm)
   beta-D-fructofuranose 6-phosphate(2-) [periplasm] + 2 phosphate [cytosol] → beta-D-fructofuranose 6-phosphate(2-) [cytosol] + 2 phosphate [periplasm]
   Genes: PCLCEADO_02926

213. propanal transport via channel (periplasm)
   propanal [cytosol] ⇌ propanal [periplasm]

214. D-Glucosamine 6-phosphate transport via phosphate antiport (periplasm)
   alpha-D-glucosamine 6-phosphate(1-) [periplasm] + 2 phosphate [cytosol] → alpha-D-glucosamine 6-phosphate(1-) [cytosol] + 2 phosphate [periplasm]
   Genes: PCLCEADO_02926

215. phosphatidylethanolamine transport via ABC system (n-C16:0, periplasm)
   ATP(4-) [cytosol] + H2O [cytosol] + 1,2-dihexadecanoyl-sn-glycero-3-phosphoethanolamine zwitterion [cytosol] → ADP(3-) [cytosol] + hydron [cytosol] + 1,2-dihexadecanoyl-sn-glycero-3-phosphoethanolamine zwitterion [periplasm] + phosphate [cytosol]
   Genes: PCLCEADO_01263

216. 1,2 diacylglycerol transport via flipping (periplasm to cytoplasm, n-C14:0)
   1,2 ditetradecanoylglycerol [periplasm] → 1,2 ditetradecanoylglycerol [cytosol]

217. 1,2 diacylglycerol transport via flipping (periplasm to cytoplasm, n-C16:0)
   1,2-dipalmitoyl-sn-glycerol [periplasm] → 1,2-dipalmitoyl-sn-glycerol [cytosol]

218. 1,2 diacylglycerol transport via flipping (periplasm to cytoplasm, n-C18:0)
   1,2-dioctadecanoyl-sn-glycerol [periplasm] → 1,2-dioctadecanoyl-sn-glycerol [cytosol]

219. phosphatidate transport via ABC system (n-C14:0, periplasm)
   ATP(4-) [cytosol] + H2O [cytosol] + 1,2-dimyrsitoylphosphatidate(2-) [cytosol] → ADP(3-) [cytosol] + hydron [cytosol] + 1,2-dimyrsitoylphosphatidate(2-) [periplasm] + phosphate [cytosol]
   Genes: PCLCEADO_01263

220. 1,2 diacylglycerol transport via flipping (periplasm to cytoplasm, n-C12:0)
   1,2-dilauroyl-sn-glycerol [periplasm] → 1,2-dilauroyl-sn-glycerol [cytosol]

221. 2-Acyl-sn-glycero-3-phosphoethanolamine (n-C14:0) transporter via facilitated diffusion (periplasm)
   PE(0:0/14:0) [periplasm] → PE(0:0/14:0) [cytosol]
   Genes: PCLCEADO_03787

222. 2-Acyl-sn-glycero-3-phosphoethanolamine (n-C16:0) transporter via facilitated diffusion (periplasm)
   2-hexadecanoyl-sn-glycero-3-phosphoethanolamine zwitterion [periplasm] → 2-hexadecanoyl-sn-glycero-3-phosphoethanolamine zwitterion [cytosol]
   Genes: PCLCEADO_03787

223. 2-Acyl-sn-glycero-3-phosphoethanolamine (n-C18:0) transporter via facilitated diffusion (periplasm)
   2-octadecanoyl-sn-glycero-3-phosphoethanolamine [periplasm] → 2-octadecanoyl-sn-glycero-3-phosphoethanolamine [cytosol]
   Genes: PCLCEADO_03787

224. phosphatidylethanolamine transport via ABC system (n-C18:0, periplasm)
   ATP(4-) [cytosol] + H2O [cytosol] + 1,2-distearoylphosphatidylethanolamine zwitterion [cytosol] → ADP(3-) [cytosol] + hydron [cytosol] + 1,2-distearoylphosphatidylethanolamine zwitterion [periplasm] + phosphate [cytosol]
   Genes: PCLCEADO_01263

225. L-Cysteinylglycine (Cys-Gly) transport via ABC system (periplasm)
   ATP(4-) [cytosol] + L-cysteinylglycine zwitterion [periplasm] + H2O [cytosol] → ADP(3-) [cytosol] + L-cysteinylglycine zwitterion [cytosol] + hydron [cytosol] + phosphate [cytosol]
   Genes: PCLCEADO_03058 and PCLCEADO_03060 and PCLCEADO_03059 and PCLCEADO_03062 and PCLCEADO_03061

226. 1,2 diacylglycerol transport via flipping (periplasm to cytoplasm, n-C16:1)
   1,2-di-palmitoleoyl-2-sn-glycerol [periplasm] → 1,2-di-palmitoleoyl-2-sn-glycerol [cytosol]

227. 1,2 diacylglycerol transport via flipping (periplasm to cytoplasm, n-C18:1)
   1,2-di-[(11Z)-octadecenoyl]glycerol [periplasm] → 1,2-di-[(11Z)-octadecenoyl]glycerol [cytosol]

228. Na+/Propionate symporter (periplasm)
   sodium(1+) [periplasm] + propionate [periplasm] → sodium(1+) [cytosol] + propionate [cytosol]
   Genes: PCLCEADO_01162

229. D-xylonate reversible tranposrt (periplasm)
   D-xylonate [periplasm] ⇌ D-xylonate [cytosol]

230. 2-Deoxy-D-glucose transport via PEP:Pyr PTS (periplasm)
   2-deoxy-D-glucopyranose [periplasm] + phosphonatoenolpyruvate [cytosol] → 2-deoxy-D-glucopyranose 6-phosphate(2-) [cytosol] + pyruvate [cytosol]
   Genes: PCLCEADO_04180 and PCLCEADO_00356 and PCLCEADO_00354 and PCLCEADO_04179 and PCLCEADO_00355

231. arbutin transport via PEP:Pyr PTS (periplasm)
   hydroquinone O-beta-D-glucopyranoside [periplasm] + phosphonatoenolpyruvate [cytosol] → arbutin 6-phosphate(2-) [cytosol] + pyruvate [cytosol]
   Genes: (PCLCEADO_02868 and PCLCEADO_04179 and PCLCEADO_04180) or (PCLCEADO_03914 and PCLCEADO_04179 and PCLCEADO_04180)

232. pyridoxal import
   pyridoxal [periplasm] → pyridoxal [cytosol]

233. Na+/ 2,3-Dioxo-L-gulonate symport (periplasm)
   2,3-diketogulonate [periplasm] + sodium(1+) [periplasm] → 2,3-diketogulonate [cytosol] + sodium(1+) [cytosol]
   Genes: PCLCEADO_03020 and PCLCEADO_03018 and PCLCEADO_03019

234. pyridoxine import
   pyridoxine [periplasm] → pyridoxine [cytosol]

235. pyridoxamine import
   pyridoxaminium(1+) [periplasm] → pyridoxaminium(1+) [cytosol]

236. chitobiose transport via PEP:Pyr PTS (periplasm)
   N,N'-diacetylchitobiose [periplasm] + phosphonatoenolpyruvate [cytosol] → diacetylchitobiose-6'-phosphate(2-) [cytosol] + pyruvate [cytosol]
   Genes: PCLCEADO_00428 and PCLCEADO_00429 and PCLCEADO_00430 and PCLCEADO_04180 and PCLCEADO_04179

237. F- efflux transport
   fluoride [cytosol] → fluoride [periplasm]
   Genes: PCLCEADO_01550

238. Quinate transport (periplasm)
   (-)-quinic acid [periplasm] ⇌ (-)-quinic acid [cytosol]

239. sn-Glycerol 2-phosphate transport via ABC system (periplasm)
   ATP(4-) [cytosol] + glycerol 2-phosphate(2-) [periplasm] + H2O [cytosol] → ADP(3-) [cytosol] + glycerol 2-phosphate(2-) [cytosol] + hydron [cytosol] + phosphate [cytosol]
   Genes: PCLCEADO_03159 and PCLCEADO_03156 and PCLCEADO_03158 and PCLCEADO_03157

240. cystine efflux transport
   L-cystine [cytosol] → L-cystine [periplasm]
   Genes: PCLCEADO_02640

241. pseudouridine transport via permease
   pseudouridine [periplasm] → pseudouridine [cytosol]
   Genes: PCLCEADO_04402

242. Methane Transport(periplasm)
   methane [cytosol] → methane [periplasm]

243. copper transport out via permease (no H+)
   copper(1+) [cytosol] → copper(1+) [periplasm]
   Genes: PCLCEADO_03302 or PCLCEADO_01746 or PCLCEADO_00784 or PCLCEADO_01600 or PCLCEADO_02418 or PCLCEADO_03678 or PCLCEADO_01370

244. CO2 transporter via diffusion (periplasm)
   CO2 [periplasm] ⇌ CO2 [cytosol]
   Genes: none (spontaneous)

245. acetaldehyde reversible transport (periplasm)
   acetaldehyde [periplasm] ⇌ acetaldehyde [cytosol]
   Genes: none (spontaneous)

246. formaldehyde transport via diffusion (periplasm)
   formaldehyde [periplasm] ⇌ formaldehyde [cytosol]
   Genes: none (spontaneous)

247. h2s transport (periplasm)
   hydrogen sulfide [cytosol] → hydrogen sulfide [periplasm]
   Genes: none (spontaneous)

248. hydrogen transport diffusion (periplasm)
   dihydrogen [periplasm] ⇌ dihydrogen [cytosol]
   Genes: none (spontaneous)

249. Methanol reversible transport via diffusion (periplasm)
   methanol [periplasm] ⇌ methanol [cytosol]
   Genes: none (spontaneous)

250. ethanol reversible transport via diffusion (periplasm)
   ethanol [periplasm] ⇌ ethanol [cytosol]
   Genes: none (spontaneous)

251. Dimethyl sulfoxide transport via diffusion (periplasm)
   dimethyl sulfoxide [periplasm] ⇌ dimethyl sulfoxide [cytosol]
   Genes: none (spontaneous)

252. D-allose transport via ABC system (periplasm)
   aldehydo-D-allose [periplasm] + ATP(4-) [cytosol] + H2O [cytosol] → ADP(3-) [cytosol] + aldehydo-D-allose [cytosol] + hydron [cytosol] + phosphate [cytosol]
   Genes: GAP

253. Galactitol transport via PEP:Pyr PTS (periplasm)
   galactitol [periplasm] + phosphonatoenolpyruvate [cytosol] → galactitol 1-phosphate(2-) [cytosol] + pyruvate [cytosol]
   Genes: GAP

254. 2,3-dihydroxypropane 1-sulfonate transporter
   3-sulfopropanediol(1-) [cytosol] → 3-sulfopropanediol(1-) [periplasm]
   Genes: GAP

255. sulfoquinovose transporter
   6-sulfo-alpha-D-quinovose(1-) [periplasm] → 6-sulfo-alpha-D-quinovose(1-) [cytosol]
   Genes: GAP

256. methylpshophonic acid abc transporter
   ATP(4-) [cytosol] + H2O [cytosol] + methylphosphonate(1-) [periplasm] → ADP(3-) [cytosol] + hydron [cytosol] + methylphosphonate(1-) [cytosol] + phosphate [cytosol]
   Genes: GAP

257. L-valine transport via ABC system (periplasm)
   ATP(4-) [cytosol] + H2O [cytosol] + L-valine zwitterion [periplasm] → ADP(3-) [cytosol] + hydron [cytosol] + phosphate [cytosol] + L-valine zwitterion [cytosol]
   Genes: PCLCEADO_03152 and PCLCEADO_03153 and PCLCEADO_03149 and PCLCEADO_03154 and PCLCEADO_03155

258. L-valine transport out via proton antiport (periplasm)
   hydron [periplasm] + L-valine zwitterion [cytosol] → hydron [cytosol] + L-valine zwitterion [periplasm]
   Genes: (PCLCEADO_03947 and PCLCEADO_03948) or PCLCEADO_02438

259. L-valine reversible transport via proton symport (periplasm)
   hydron [periplasm] + L-valine zwitterion [periplasm] → hydron [cytosol] + L-valine zwitterion [cytosol]
   Genes: PCLCEADO_01812

260. L-alanine transport via ABC system (periplasm)
   L-alanine [periplasm] + ATP(4-) [cytosol] + H2O [cytosol] → ADP(3-) [cytosol] + L-alanine [cytosol] + hydron [cytosol] + phosphate [cytosol]
   Genes: PCLCEADO_03155 and PCLCEADO_03153 and PCLCEADO_03154 and PCLCEADO_03149 and PCLCEADO_03152

261. L-alanine export via facilited diffusion
   L-alanine [cytosol] → L-alanine [periplasm]
   Genes: PCLCEADO_03959

262. L-alanine transport in via sodium symport (periplasm)
   L-alanine [periplasm] + sodium(1+) [periplasm] → L-alanine [cytosol] + sodium(1+) [cytosol]
   Genes: PCLCEADO_02182

263. L-alanine transport in via proton symport (periplasm)
   L-alanine [periplasm] + hydron [periplasm] → L-alanine [cytosol] + hydron [cytosol]
   Genes: PCLCEADO_02362 or PCLCEADO_02449

264. L-cysteine uptake via ABC system (periplasm), EC 3.6.3.21
   ATP(4-) [cytosol] + L-cysteine zwitterion [periplasm] + H2O [cytosol] → ADP(3-) [cytosol] + L-cysteine zwitterion [cytosol] + hydron [cytosol] + phosphate [cytosol]
   Genes: PCLCEADO_00255 and PCLCEADO_00253 and PCLCEADO_00256

265. L-cysteine export via ABC system (cytoplasm to periplasm), EC 3.6.3.21
   ATP(4-) [cytosol] + L-cysteine zwitterion [cytosol] + H2O [cytosol] → ADP(3-) [cytosol] + L-cysteine zwitterion [periplasm] + hydron [cytosol] + phosphate [cytosol]
   Genes: PCLCEADO_01290 and PCLCEADO_01291

266. L-cysteine export via facilitated transport
   L-cysteine zwitterion [cytosol] → L-cysteine zwitterion [periplasm]
   Genes: PCLCEADO_04020 or PCLCEADO_00600

267. L-leucine transport via ABC system (periplasm)
   ATP(4-) [cytosol] + H2O [cytosol] + L-leucine zwitterion [periplasm] → ADP(3-) [cytosol] + hydron [cytosol] + L-leucine zwitterion [cytosol] + phosphate [cytosol]
   Genes: (PCLCEADO_03154 and PCLCEADO_03149 and PCLCEADO_03152 and PCLCEADO_03155 and PCLCEADO_03153) or (PCLCEADO_03151 and PCLCEADO_03153 and PCLCEADO_03154 and PCLCEADO_03152 and PCLCEADO_03155)

268. L-leucine transport out via proton antiport (periplasm)
   hydron [periplasm] + L-leucine zwitterion [cytosol] → hydron [cytosol] + L-leucine zwitterion [periplasm]
   Genes: PCLCEADO_00376 or PCLCEADO_02438

269. L-leucine reversible transport via proton symport (periplasm)
   hydron [periplasm] + L-leucine zwitterion [periplasm] → hydron [cytosol] + L-leucine zwitterion [cytosol]
   Genes: PCLCEADO_01812

270. L-methionine transport via ABC system (periplasm)
   ATP(4-) [cytosol] + H2O [cytosol] + L-methionine [periplasm] → ADP(3-) [cytosol] + hydron [cytosol] + L-methionine [cytosol] + phosphate [cytosol]
   Genes: PCLCEADO_01995 and PCLCEADO_01996 and PCLCEADO_01994

271. L-methionine tranport out via proton antiport (periplasm)
   hydron [periplasm] + L-methionine [cytosol] → hydron [cytosol] + L-methionine [periplasm]
   Genes: PCLCEADO_00376 or PCLCEADO_02438

272. L-serine via sodium symport (periplasm)
   sodium(1+) [periplasm] + L-serine [periplasm] → sodium(1+) [cytosol] + L-serine [cytosol]
   Genes: PCLCEADO_03497

273. L-serine export via facilitated transport
   L-serine [cytosol] → L-serine [periplasm]
   Genes: PCLCEADO_00600

274. L-serine reversible transport via proton symport (periplasm)
   hydron [periplasm] + L-serine [periplasm] → hydron [cytosol] + L-serine [cytosol]
   Genes: PCLCEADO_03825 or PCLCEADO_03468

275. L-isoleucine transport via ABC system (periplasm)
   ATP(4-) [cytosol] + H2O [cytosol] + L-isoleucine zwitterion [periplasm] → ADP(3-) [cytosol] + hydron [cytosol] + L-isoleucine zwitterion [cytosol] + phosphate [cytosol]
   Genes: PCLCEADO_03153 and PCLCEADO_03154 and PCLCEADO_03149 and PCLCEADO_03152 and PCLCEADO_03155

276. L-isoleucine transport out via proton antiport (periplasm)
   hydron [periplasm] + L-isoleucine zwitterion [cytosol] → hydron [cytosol] + L-isoleucine zwitterion [periplasm]
   Genes: PCLCEADO_02438

277. L-isoleucine reversible transport via proton symport (periplasm)
   hydron [periplasm] + L-isoleucine zwitterion [periplasm] → hydron [cytosol] + L-isoleucine zwitterion [cytosol]
   Genes: PCLCEADO_01812

278. spermidine transport via ABC system (periplasm), EC 3.6.3.31
   ATP(4-) [cytosol] + H2O [cytosol] + spermidine(3+) [periplasm] → ADP(3-) [cytosol] + hydron [cytosol] + phosphate [cytosol] + spermidine(3+) [cytosol]
   Genes: (PCLCEADO_01057 and PCLCEADO_01055 and PCLCEADO_01056 and PCLCEADO_01054) or (PCLCEADO_00705 and PCLCEADO_00706 and PCLCEADO_00707 and PCLCEADO_00708)

279. spermidine transport out via proton antiport (periplasm)
   hydron [periplasm] + spermidine(3+) [cytosol] → hydron [cytosol] + spermidine(3+) [periplasm]
   Genes: PCLCEADO_00568 and PCLCEADO_00569

280. Reduced glutathione via ABC system (periplasm)
   ATP(4-) [cytosol] + glutathionate(1-) [periplasm] + H2O [cytosol] → ADP(3-) [cytosol] + glutathionate(1-) [cytosol] + hydron [cytosol] + phosphate [cytosol]
   Genes: PCLCEADO_01346 and PCLCEADO_01347 and PCLCEADO_01348 and PCLCEADO_01345

281. glutathione export via ABC system (cytoplasm to periplasm)
   ATP(4-) [cytosol] + glutathionate(1-) [cytosol] + H2O [cytosol] → ADP(3-) [cytosol] + glutathionate(1-) [periplasm] + hydron [cytosol] + phosphate [cytosol]
   Genes: PCLCEADO_01291 and PCLCEADO_01290

282. glycine transport in via sodium symport (periplasm)
   glycine [periplasm] + sodium(1+) [periplasm] → glycine [cytosol] + sodium(1+) [cytosol]
   Genes: PCLCEADO_02182

283. glycine transport via facillitated diffusion
   glycine [cytosol] ⇌ glycine [periplasm]
   Genes: PCLCEADO_02660

284. glycine transport in via proton symport (periplasm)
   glycine [periplasm] + hydron [periplasm] → glycine [cytosol] + hydron [cytosol]
   Genes: PCLCEADO_00373 or PCLCEADO_02362

285. beta-alanine transport in via proton symport (periplasm)
   beta-alanine [periplasm] + hydron [periplasm] → beta-alanine [cytosol] + hydron [cytosol]
   Genes: PCLCEADO_02362

286. D-alanine transport in via proton symport (periplasm)
   D-alanine [periplasm] + hydron [periplasm] → D-alanine [cytosol] + hydron [cytosol]
   Genes: PCLCEADO_02362

287. L-galactonate transport via proton symport (periplasm)
   L-galactonate [periplasm] + hydron [periplasm] → L-galactonate [cytosol] + hydron [cytosol]
   Genes: PCLCEADO_02236

288. thymine transport out via proton antiport (periplasm)
   hydron [periplasm] + thymine [cytosol] → hydron [cytosol] + thymine [periplasm]

289. ethanolamine transport in via proton symport
   ethanolaminium(1+) [periplasm] + hydron [periplasm] → ethanolaminium(1+) [cytosol] + hydron [cytosol]

290. L-alanyl-L-glutamate transport in via proton symport (periplasm)
   L-alanyl-L-glutamate(1-) [periplasm] + hydron [periplasm] → L-alanyl-L-glutamate(1-) [cytosol] + hydron [cytosol]
   Genes: PCLCEADO_00533 or PCLCEADO_03114 or PCLCEADO_02449 or PCLCEADO_01472

291. L-alanyl-D-glutamate transport in via proton symport (periplasm)
   L-alanyl-D-glutamate(1-) [periplasm] + hydron [periplasm] → L-alanyl-D-glutamate(1-) [cytosol] + hydron [cytosol]
   Genes: PCLCEADO_01472 or PCLCEADO_00533 or PCLCEADO_03114 or PCLCEADO_02449

292. Biotin transport via proton symport (periplasm)
   biotinate [periplasm] + hydron [periplasm] → biotinate [cytosol] + hydron [cytosol]

293. D-tartrate transport via proton symport (3 H) (periplasm)
   3 hydron [periplasm] + D-tartrate(2-) [periplasm] → 3 hydron [cytosol] + D-tartrate(2-) [cytosol]
   Genes: PCLCEADO_02457

294. quorum signal AI-2 exporter
   (2R,4S)-2-methyltetrahydrofuran-2,3,3,4-tetrol [cytosol] → (2R,4S)-2-methyltetrahydrofuran-2,3,3,4-tetrol [periplasm]
   Genes: PCLCEADO_00567

295. autoinducer-2 ABC transporter
   ATP(4-) [cytosol] + H2O [cytosol] + (2R,4S)-2-methyltetrahydrofuran-2,3,3,4-tetrol [periplasm] → ADP(3-) [cytosol] + hydron [cytosol] + (2R,4S)-2-methyltetrahydrofuran-2,3,3,4-tetrol [cytosol] + phosphate [cytosol]
   Genes: PCLCEADO_00625 and PCLCEADO_00628 and PCLCEADO_00626 and PCLCEADO_00627

296. cholate transport via proton antiport
   Cholate c [cytosol] + hydron [periplasm] → Cholate c [periplasm] + hydron [cytosol]
   Genes: PCLCEADO_02263

297. 4-hydroxybenzoate transport out via antiporter
   4-hydroxybenzoate [cytosol] + hydron [periplasm] → 4-hydroxybenzoate [periplasm] + hydron [cytosol]
   Genes: PCLCEADO_03351 and PCLCEADO_03350

298. uric acid transporter
   hydron [periplasm] + 7H-purine-2,6,8-triol [periplasm] → hydron [cytosol] + 7H-purine-2,6,8-triol [cytosol]
   Genes: PCLCEADO_03714

299. S-methylmethionine permease (periplasm)
   hydron [periplasm] + S-methyl-L-methionine [periplasm] → hydron [cytosol] + S-methyl-L-methionine [cytosol]
   Genes: GAP

300. Fructoselysine transport via proton symport (periplasm)
   fructosyllysine(1+) [periplasm] + hydron [periplasm] → fructosyllysine(1+) [cytosol] + hydron [cytosol]
   Genes: GAP

301. psicoselysine transport via proton symport (periplasm)
   hydron [periplasm] + psicosyllysine(1+) [periplasm] → hydron [cytosol] + psicosyllysine(1+) [cytosol]
   Genes: GAP